Pathway: 2-Oxocarboxylic acid metabolism - Clostridium perfringens 13
KEGG pathway cpe01210
Organism: Clostridium perfringens 13 (Prokaryotes > Bacteria > Clostridia > Clostridium)
Derived from the reference map by orthology, which does not show that the pathway is active here.
Class: Pathway map

Reactions
- 3-Methyl-2-oxobutanoic acid <=> L-Valine. L-Valine + 2-Oxoglutarate <=> 3-Methyl-2-oxobutanoic acid + L-Glutamate (R01214, EC 2.6.1.42). Catalysed by branched-chain amino acid aminotransferase: CPE1520.
- (S)-3-Methyl-2-oxopentanoic acid <=> L-Isoleucine. L-Isoleucine + 2-Oxoglutarate <=> (S)-3-Methyl-2-oxopentanoic acid + L-Glutamate (R02199, EC 2.6.1.42). Catalysed by branched-chain amino acid aminotransferase: CPE1520.
- L-Aspartate => 4-Phospho-L-aspartate. ATP + L-Aspartate <=> ADP + 4-Phospho-L-aspartate (R00480, EC 2.7.2.4). Catalysed by aspartate kinase: CPE1678.
- 4-Phospho-L-aspartate => L-Aspartate 4-semialdehyde. L-Aspartate 4-semialdehyde + Orthophosphate + NADP+ <=> 4-Phospho-L-aspartate + NADPH + H+ (R02291, EC 1.2.1.11). Catalysed by aspartate-semialdehyde dehydrogenase: CPE1904.
- Links 2-Oxoglutarate + L-Phenylalanine and L-Glutamate + Phenylpyruvate. L-Phenylalanine + 2-Oxoglutarate <=> Phenylpyruvate + L-Glutamate (R00694, EC 2.6.1.1). Catalysed by aspartate aminotransferase: CPE1670.
- Links 2-Oxoglutarate + L-Tyrosine and L-Glutamate + 3-(4-Hydroxyphenyl)pyruvate. L-Tyrosine + 2-Oxoglutarate <=> 3-(4-Hydroxyphenyl)pyruvate + L-Glutamate (R00734, EC 2.6.1.1). Catalysed by aspartate aminotransferase: CPE1670.
- Pyruvate => Acetyl-CoA. 2 Reduced ferredoxin + Acetyl-CoA + CO2 + 2 H+ <=> 2 Oxidized ferredoxin + Pyruvate + CoA (R01196, EC 1.2.7.1). Catalysed by pyruvate-ferredoxin/flavodoxin oxidoreductase: CPE2061.
- Pyruvate => Acetyl-CoA. Pyruvate + CoA + Oxidized flavodoxin <=> Acetyl-CoA + CO2 + Reduced flavodoxin (R10866, EC 1.2.8.1). Catalysed by pyruvate-ferredoxin/flavodoxin oxidoreductase: CPE2061.
- 2-Oxobutanoate <=> (S)-2-Aminobutanoate. (S)-2-Aminobutanoate + 2-Oxoglutarate <=> 2-Oxobutanoate + L-Glutamate (R10991, EC 2.6.1.42). Catalysed by branched-chain amino acid aminotransferase: CPE1520.
- Oxaloacetate <=> L-Aspartate. L-Aspartate + 2-Oxoglutarate <=> Oxaloacetate + L-Glutamate (R00355, EC 2.6.1.1). Catalysed by aspartate aminotransferase: CPE1670.
- 4-Methyl-2-oxopentanoate <=> L-Leucine. L-Leucine + 2-Oxoglutarate <=> 4-Methyl-2-oxopentanoate + L-Glutamate (R01090, EC 2.6.1.42). Catalysed by branched-chain amino acid aminotransferase: CPE1520.
- Links 2-Oxo-5-methylthiopentanoic acid and Homomethionine. 2-Oxo-5-methylthiopentanoic acid + L-Amino acid <=> Homomethionine + 2-Oxo acid (R08622, EC 2.6.1.-). Catalysed by branched-chain amino acid aminotransferase: CPE1520.
- Links 2-Oxo-6-methylthiohexanoic acid and Dihomomethionine. 2-Oxo-6-methylthiohexanoic acid + L-Amino acid <=> Dihomomethionine + 2-Oxo acid (R08626, EC 2.6.1.-). Catalysed by branched-chain amino acid aminotransferase: CPE1520.

Modules complete in this genome
- Pyruvate oxidation, pyruvate => acetyl-CoA (M00307)
